A KEGG organism pathway
Organism: Alteromonas sp. Mex14 (Prokaryotes > Bacteria > other Gammaproteobacteria > Alteromonas)
Projected from a reference pathway through KEGG orthologs, so not all of it need apply to this organism.
Only part of this genome's gene assignments is listed here.

[Reactions]
* Malonyl-[acp] methyl ester => 3-Ketoglutaryl-[acp] methyl ester. Malonyl-[acp] methyl ester + Malonyl-[acyl-carrier protein] <=> 3-Ketoglutaryl-[acp] methyl ester + CO2 + Acyl-carrier protein (R10115, EC 2.3.1.41). Catalysed by 3-oxoacyl-[acyl-carrier-protein] synthase I: BM527_11735.
* Glutaryl-[acp] methyl ester => 3-Ketopimeloyl-[acp] methyl ester. Glutaryl-[acp] methyl ester + Malonyl-[acyl-carrier protein] <=> 3-Ketopimeloyl-[acp] methyl ester + CO2 + Acyl-carrier protein (R10119, EC 2.3.1.41). Catalysed by 3-oxoacyl-[acyl-carrier-protein] synthase I: BM527_11735.

This pathway is Biotin metabolism - Alteromonas sp. Mex14.
KEGG pathway altm00780
Class: Metabolism > Metabolism of cofactors and vitamins
